Organism: Rattus norvegicus
Category: Metabolic

## Summary
A triglyceride (TG, triacylglycerol, TAG, or triacylglyceride) is an ester derived from glycerol and three fatty acids. Triglycerides are the main constituents of body fat in humans and other animals, as well as vegetable fat. They are also present in the blood to enable the bidirectional transference of adipose fat and blood glucose from the liver, and are a major component of human skin oils (Wikipedia). De novo biosynthesis of triglycerides is also known as the phosphatidic acid pathway, and it is mainly associated with the liver and adipose tissue. All membrane-localized enzymes are coloured dark green in the image. First, dihydroxyacetone phosphate (or glycerone phosphate) from glycolysis is used by the cytosolic enzyme glycerol-3-phosphate dehydrogenase [NAD(+)] to synthesize sn-glycerol 3-phosphate. Second, the mitochondrial outer membrane enzyme glycerol-3-phosphate acyltransferase esterifies an acyl-group to the sn-1 position of sn-glycerol 3-phosphate to form 1-acyl-sn-glycerol 3-phosphate (lysophosphatidic acid or LPA). The next three steps are localized to the endoplasmic reticulum membrane. The enzyme 1-acyl-sn-glycerol-3-phosphate acyltransferase converts LPA into phosphatidic acid (1,2-diacyl-sn-glycerol 3-phosphate) by esterifying an acyl-group to the sn-2 position of the glycerol backbone. Next, magnesium-dependent phosphatidate phosphatase catalyzes the conversion of phosphatidic acid into diacylglycerol. Last, the enzyme diacylglycerol O-acyltransferase synthesizes triacylglycerol from diacylglycerol and a fatty acyl-CoA.

## Proteins
Glycerol-3-phosphate dehydrogenase [NAD(+)] (Gpd1l, D3ZAP9); Glycerol-3-phosphate acyltransferase 2, mitochondrial (Gpat2, D3ZI76); 1-acylglycerol-3-phosphate O-acyltransferase 1; Lipin 2; Diacylglycerol O-acyltransferase 1 (Dgat1, Q9ERM3)

## Metabolites
Coenzyme A; DG(15:0/22:6(4Z,7Z,10Z,13Z,16Z,19Z)/0:0); Dihydroxyacetone phosphate; Docosahexaenoyl-CoA; Glycerol 3-phosphate; Hydrogen Ion; LPA(15:0/0:0); NAD; NADH; Nervonoyl-CoA; PA(15:0/22:6(4Z,7Z,10Z,13Z,16Z,19Z)); Pentadecanoyl-CoA; Phosphate; TG(15:0/22:6(4Z,7Z,10Z,13Z,16Z,19Z)/24:1(15Z)); Water

## Reactions and transport
1. NADH + Dihydroxyacetone phosphate + Hydrogen Ion => NAD + Glycerol 3-phosphate; catalysed by Glycerol-3-phosphate dehydrogenase [NAD(+)], cytoplasmic (Gpd1l)
2. Pentadecanoyl-CoA + Glycerol 3-phosphate => Coenzyme A + LPA(15:0/0:0); catalysed by Glycerol-3-phosphate acyltransferase 2, mitochondrial (Gpat2)
3. Transport: LPA(15:0/0:0) [Mitochondrial Outer Membrane] => LPA(15:0/0:0) [Endoplasmic Reticulum Membrane]
4. Docosahexaenoyl-CoA + LPA(15:0/0:0) => Coenzyme A + PA(15:0/22:6(4Z,7Z,10Z,13Z,16Z,19Z)); catalysed by 1-acylglycerol-3-phosphate O-acyltransferase 1
5. Water + PA(15:0/22:6(4Z,7Z,10Z,13Z,16Z,19Z)) => DG(15:0/22:6(4Z,7Z,10Z,13Z,16Z,19Z)/0:0) + Phosphate; catalysed by Lipin 2
6. Nervonoyl-CoA + DG(15:0/22:6(4Z,7Z,10Z,13Z,16Z,19Z)/0:0) => Coenzyme A + TG(15:0/22:6(4Z,7Z,10Z,13Z,16Z,19Z)/24:1(15Z)); catalysed by Diacylglycerol O-acyltransferase (Dgat1)

## Linked pathways
Glycolysis via Dihydroxyacetone phosphate

Pathway: De Novo Triacylglycerol Biosynthesis TG(15:0/22:6(4Z,7Z,10Z,13Z,16Z,19Z)/24:1(15Z)) (SMP0089130, PW090149)